One subsystem of KBase model GCF_000193395.1, a genome-scale metabolic model of Prevotella denticola F0289: 3 reactions and 3 genes.
The model file names no subsystems; reactions are grouped by the subsystem or pathway that their identifiers have in BiGG, VMH, KEGG or MetaCyc, so a group may be only a fragment of its pathway.

- H2O [cytosol] + ATP [cytosol] + Cbl [extracellular space] => ADP [cytosol] + Phosphate [cytosol] + H+ [cytosol] + Cbl [cytosol]. Cob(1)alamin transport via ABC system (EC 3.6.3.33), encoded by HMPREF9137_RS06205 and HMPREF9137_RS06210.
- Mn2+ [extracellular space] + H+ [extracellular space] => Mn2+ [cytosol] + H+ [cytosol]. manganese transport in via proton symport (EC 2.A.55.-.-), encoded by HMPREF9137_RS00475.
- D-Glucose [extracellular space] + Phosphoenolpyruvate [cytosol] => Pyruvate [cytosol] + D-glucose-6-phosphate [cytosol]. D-glucose transport via PEP:Pyr PTS, no gene assigned.

Genes: HMPREF9137_RS06205, HMPREF9137_RS06210, HMPREF9137_RS00475

Subsystem: Transport, Inner Membrane